Pathway: Phenylalanine metabolism - Vibrio sp. D3
KEGG pathway vii00360
Organism: Vibrio sp. D3 (Prokaryotes > Bacteria > other Gammaproteobacteria > Vibrio)
Derived from the reference map by orthology, which does not show that the pathway is active here.
Only part of this genome's gene assignments is listed here.
Class: Metabolism > Amino acid metabolism

[Reactions]
Phenylpyruvate <=> L-Phenylalanine. L-Phenylalanine + 2-Oxoglutarate <=> Phenylpyruvate + L-Glutamate (R00694, EC 2.6.1.9). Catalysed by histidinol-phosphate aminotransferase: hisC (ACHFJ9_13650).
L-Phenylalanine => 2-Phenylacetamide. L-Phenylalanine + Oxygen <=> 2-Phenylacetamide + CO2 (R00698, EC 1.11.1.21). Catalysed by catalase-peroxidase: katG (ACHFJ9_01640).
L-Phenylalanine => L-Tyrosine. Tetrahydrobiopterin + L-Phenylalanine + Oxygen <=> Dihydrobiopterin + L-Tyrosine + H2O (R01795, EC 1.14.16.1). Catalysed by phenylalanine-4-hydroxylase: phhA (ACHFJ9_07725).
